# Cardiolipin Biosynthesis CL(14:0/14:1(11Z)/14:1(11Z)/24:0) (SMP0007421, PW008279)

Organism: Saccharomyces cerevisiae
Category: Metabolite Pathway / Metabolic

## Reactions and transport
1. Hydrogen Ion + Glycerone phosphate + NADPH => NADP + Glycerol 3-phosphate
2. (2E)-Hexadecenoyl-CoA + Glycerol 3-phosphate => Coenzyme A + 1-palmitoylglycerol 3-phosphate; enzyme: Glycerol-3-phosphate O-acyltransferase (GPT2, SCT1)
3. Palmityl-CoA + 1-palmitoylglycerol 3-phosphate => Coenzyme A + PA(14:0/14:1(11Z)); enzyme: oleoyl-CoA: lysophosphatidate acyltransferase (LOA1, ALE1, TGL4, SLC1, TGL5)
4. Transport: PA(14:0/14:1(11Z)) [Mitochondrial Outer Membrane] => PA(14:0/14:1(11Z)) [Inner Membrane]; transporter: Ups1/Mdm35p heterodimer (UPS1, MDM35)
5. Transport: PA(14:0/14:1(11Z)) [Endoplasmic Reticulum] => PA(14:0/14:1(11Z)) [Mitochondrial Outer Membrane]; transporter: ERMES COMPLEX (MMM1, MDM12, MDM10, MDM34)
6. PA(14:0/14:1(11Z)) + Cytidine triphosphate + Hydrogen Ion => CDP-DG(14:0/14:1(11Z)) + Pyrophosphate; enzyme: Phosphatidate cytidylyltransferase (CDS1, TAM41); EC 2.7.7.41
7. CDP-DG(14:0/14:1(11Z)) + Glycerol 3-phosphate => Cytidine monophosphate + PGP(16:0/16:0) + Hydrogen Ion; enzyme: CDP-diacylglycerol--glycerol-3-phosphate 3-phosphatidyltransferase (PGS1); EC 2.7.8.5
8. Water + PGP(16:0/16:0) => PG(16:0/16:0) + Phosphate; enzyme: Phosphatidylglycerophosphatase GEP4, mitochondrial (GEP4); EC 3.1.3.27
9. PG(16:0/16:0) + CDP-DG(14:1(11Z)/24:0) => Cytidine monophosphate + Hydrogen Ion + CL(14:0/14:1(11Z)/14:1(11Z)/24:0); enzyme: Cardiolipin synthase (CMP-forming) (CRD1); EC 2.7.8.41
10. CL(14:0/14:1(11Z)/14:1(11Z)/24:0) => CL(14:0/14:1(11Z)/14:1(11Z)/24:0) (the change is not specified)
11. CL(14:0/14:1(11Z)/14:1(11Z)/24:0) => 1-MLCL(0:0/16:0/16:0/16:0); enzyme: lipase Cldp1 (CENPK1137D_3078)
12. 1-MLCL(0:0/16:0/16:0/16:0) => 2-MLCL(16:0/16:0/16:0/0:0)
13. 2-MLCL(16:0/16:0/16:0/0:0) => 2-MLCL(16:0/16:0/16:0/0:0) (the change is not specified)
14. 2-MLCL(16:0/16:0/16:0/0:0) => CL(14:0/14:1(11Z)/14:1(11Z)/24:0); enzyme: transacylase Taz1p (CENPK1137D_1833)

## Proteins
Glycerol-3-phosphate O-acyltransferase 2 (GPT2, P36148); Glycerol-3-phosphate O-acyltransferase 1 (SCT1, P32784); acyl-CoA:lyso-phospholipid acyltransferase (ALE1, Q08548); Probable 1-acyl-sn-glycerol-3-phosphate acyltransferase (SLC1, P33333); Lipase 4 (TGL4, P36165); Lysophosphatidic acid:oleoyl-CoA acyltransferase 1 (LOA1, Q06508); Lipase 5 (TGL5, Q12043); CDP-diacylglycerol--glycerol-3-phosphate 3-phosphatidyltransferase (PGS1, P25578); Phosphatidate cytidylyltransferase, mitochondrial (TAM41, P53230); Phosphatidylglycerophosphatase GEP4, mitochondrial (GEP4, P38812); Protein UPS1, mitochondrial (UPS1, Q05776); Mitochondrial distribution and morphology protein 34 (MDM34, P53083); Phosphatidate cytidylyltransferase (CDS1, P38221); Mitochondrial distribution and morphology protein 35 (MDM35, O60200); Maintenance of mitochondrial morphology protein 1 (MMM1, P41800); Mitochondrial distribution and morphology protein 10 (MDM10, P18409); Mitochondrial distribution and morphology protein 12 (MDM12, Q92328); Cardiolipin synthase (CMP-forming) (CRD1, Q07560); lipase Cldp1 (CENPK1137D_3078, N1P9W4); transacylase Taz1p (CENPK1137D_1833, N1NWI7)

## Metabolites
(2E)-Hexadecenoyl-CoA; 1-MLCL(0:0/16:0/16:0/16:0); 1-palmitoylglycerol 3-phosphate; 2-MLCL(16:0/16:0/16:0/0:0); CDP-DG(14:0/14:1(11Z)); CDP-DG(14:1(11Z)/24:0); CL(14:0/14:1(11Z)/14:1(11Z)/24:0); Coenzyme A; Cytidine monophosphate; Cytidine triphosphate; Glycerol 3-phosphate; Glycerone phosphate; Hydrogen Ion; NADP; NADPH; PA(14:0/14:1(11Z)); PG(16:0/16:0); PGP(16:0/16:0); Palmityl-CoA; Phosphate; Pyrophosphate; Water

## Description
The biosynthesis of cardiolipin (CL) begins in the endoplasmic reticulum. Glycerone phosphate interacts with an NADPH resulting in the release of NADP and glycerol 3-phosphate. Glycerol 3-phosphate reacts with glycerol-3-phosphate O-acyltransferase resulting in the release of 1-acyl-sn-glycerol 3-phosphate (lysophosphatidic acid or LysoPA). The resulting compound reacts with an acyl-CoA via lysophosphatidate acyltransferase, resulting in the release of a phosphatidic acid (PA or 1,2-diacyl-sn-glycerol 3-phosphate). Phosphatidic acid is transported to the mitochondrial outer membrane. Once in, it gets transported into the mitochondrial inner membrane. The phosphatidic acid reacts with cytidine triphosphate through a phosphatidate cytidyltransferase resulting in the release of a CDP-diacylglycerol (CDP-DG). The resulting compound reacts with a glycerol 3-phosphate through a CDP-diacylglycerol-glycerol-3-phosphate 3-phosphatidyltransferase resulting in the release of cytidine monophosphate and phosphatidylglycerophosphate (PGP). PGP reacts with phosphatidylglycerophosphatase GEP4 resulting in the release of phosphatidylglycerol (PG). PG reacts with a CDP-DG through a cardiolipin synthase resulting in the release of CL and cytidine monophosphate. Cardiolipin remodelling begins with the removal of an acyl chain to form 1-monolysocardiolipin (1-MLCL) via the lipase Cld1p. This is followed by the enzyme Taz1p transferring an acyl chain from a phospholipid (e.g. phosphatidylcholine) to reform cardiolipin.

## References
PMID 8196651, PMID 7961476, PMID 15210723, PMID 7476212, PMID 8789261, PMID 9169874, PMID 11544256, PMID 8196765, PMID 24374639, PMID 7608137, PMID 1332308, PMID 8972579, PMID 8203164